AGORA2 Escherichia coli KTE117: Cholesterol metabolism
Organism: Escherichia coli KTE117
4 reactions and 3 genes.

- Dimethylallyl diphosphate + Isopentenyl diphosphate → Geranyl diphosphate + Diphosphate in the cytosol. Dimethylallyltranstransferase (EC 2.5.1.1), encoded by unknown gene and WIG_RS06095 and unknown gene and WIG_RS19860. Rhea 22411; KEGG R01658; MetaNetX MNXR97512.
- Geranyl diphosphate + Isopentenyl diphosphate → Farnesyl diphosphate + Diphosphate in the cytosol. Geranyltranstransferase (EC 2.5.1.10), encoded by (WIG_RS19860 and unknown gene and WIG_RS06095 and unknown gene) or WIG_RS19860. Rhea 19364; KEGG R02003; MetaNetX MNXR99634.
- Farnesyl diphosphate + Isopentenyl diphosphate → 2-trans,6-trans,10-trans-geranylgeranyl diphosphate(3-) + Diphosphate in the cytosol. Farnesyltranstransferase (EC 2.5.1.29), encoded by WIG_RS06095. MetaNetX MNXR55435.
- Farnesyl diphosphate + Isopentenyl diphosphate → Diphosphate + trans,trans,cis-Geranylgeranyl diphosphate in the cytosol. Farnesyltranstransferase (Trans, Trans, Cis-Geranylgeranyl Diphosphate-Generating) (EC 2.5.1.-), encoded by WIG_RS20995. MetaNetX MNXR99666.